Biosynthesis of cofactors - Thermomonas sp. HDW16 (part 1 of 2)
KEGG pathway theh01240
Organism: Thermomonas sp. HDW16 (Prokaryotes > Bacteria > other Gammaproteobacteria > Thermomonas)
Projected from a reference pathway through KEGG orthologs, so not all of it need apply to this organism.
Class: Pathway map

Heme biosynthesis, plants and bacteria, glutamate => heme (module M00121, complete in this genome):
Step 1: L-Glutamate => L-Glutamyl-tRNA(Glu). tRNA(Glu) + L-Glutamate + ATP <=> L-Glutamyl-tRNA(Glu) + Diphosphate + AMP (R05578, EC 6.1.1.17). Catalysed by glutamyl-tRNA synthetase: gltX (G7079_10985).
Step 2: L-Glutamyl-tRNA(Glu) => (S)-4-Amino-5-oxopentanoate. L-Glutamyl-tRNA(Glu) + NADPH + H+ <=> (S)-4-Amino-5-oxopentanoate + tRNA(Glu) + NADP+ (R04109, EC 1.2.1.70). Catalysed by glutamyl-tRNA reductase: G7079_11435.
Step 3: (S)-4-Amino-5-oxopentanoate => 5-Aminolevulinate. 5-Aminolevulinate <=> (S)-4-Amino-5-oxopentanoate (R02272, EC 5.4.3.8). Catalysed by glutamate-1-semialdehyde 2,1-aminomutase: hemL (G7079_03480).
Step 4: 5-Aminolevulinate => Porphobilinogen. 2 5-Aminolevulinate <=> Porphobilinogen + 2 H2O (R00036, EC 4.2.1.24). Catalysed by porphobilinogen synthase: hemB (G7079_01740).
Step 5: Porphobilinogen => Hydroxymethylbilane. 4 Porphobilinogen + H2O <=> Hydroxymethylbilane + 4 Ammonia (R00084, EC 2.5.1.61). Catalysed by hydroxymethylbilane synthase: hemC (G7079_00225).
Step 6: Hydroxymethylbilane => Uroporphyrinogen III. Hydroxymethylbilane <=> Uroporphyrinogen III + H2O (R03165, EC 4.2.1.75). Catalysed by uroporphyrinogen-III synthase: G7079_01830.
Step 7: Uroporphyrinogen III => Coproporphyrinogen III. Uroporphyrinogen III <=> Coproporphyrinogen III + 4 CO2 (R03197, EC 4.1.1.37). Catalysed by uroporphyrinogen decarboxylase: G7079_04250.
Step 8: Coproporphyrinogen III => Protoporphyrinogen IX. Coproporphyrinogen III + Oxygen <=> Protoporphyrinogen IX + 2 CO2 + 2 H2O (R03220, EC 1.3.3.3). Catalysed by coproporphyrinogen III oxidase: hemF (G7079_01815). Alternatively: Coproporphyrinogen III + 2 S-Adenosyl-L-methionine <=> Protoporphyrinogen IX + 2 CO2 + 2 L-Methionine + 2 5'-Deoxyadenosine (R06895, EC 1.3.98.3). Catalysed by oxygen-independent coproporphyrinogen III oxidase: hemN (G7079_05865).
Step 9: Protoporphyrinogen IX => Protoporphyrin. Protoporphyrinogen IX + 3 Acceptor <=> Protoporphyrin + 3 Reduced acceptor (R12605, EC 1.3.99.-). Catalysed by protoporphyrinogen IX oxidase: G7079_10700.
Step 10: Protoporphyrin => Heme. Protoporphyrin + Fe2+ <=> Heme + 2 H+ (R00310, EC 4.98.1.1). Catalysed by protoporphyrin/coproporphyrin ferrochelatase: hemH (G7079_01525).

Pimeloyl-ACP biosynthesis, BioC-BioH pathway, malonyl-ACP => pimeloyl-ACP (module M00572, complete in this genome):
Step 1: Malonyl-[acyl-carrier protein] => Malonyl-[acp] methyl ester. S-Adenosyl-L-methionine + Malonyl-[acyl-carrier protein] <=> S-Adenosyl-L-homocysteine + Malonyl-[acp] methyl ester (R09543, EC 2.1.1.197). Catalysed by malonyl-CoA O-methyltransferase: bioC (G7079_01430).
Step 2: Malonyl-[acp] methyl ester => 3-Ketoglutaryl-[acp] methyl ester. Malonyl-[acp] methyl ester + Malonyl-[acyl-carrier protein] <=> 3-Ketoglutaryl-[acp] methyl ester + CO2 + Acyl-carrier protein (R10115, EC 2.3.1.179, 2.3.1.41). Catalysed by 3-oxoacyl-[acyl-carrier-protein] synthase I: fabB (G7079_06395); 3-oxoacyl-[acyl-carrier-protein] synthase II: fabF (G7079_09740).
Step 3: 3-Ketoglutaryl-[acp] methyl ester => 3-Hydroxyglutaryl-[acp] methyl ester. 3-Ketoglutaryl-[acp] methyl ester + NADPH + H+ <=> 3-Hydroxyglutaryl-[acp] methyl ester + NADP+ (R10116, EC 1.1.1.100). Catalysed by 3-oxoacyl-[acyl-carrier protein] reductase: G7079_08020, fabG (G7079_09750), G7079_12610.
Step 4: 3-Hydroxyglutaryl-[acp] methyl ester => Enoylglutaryl-[acp] methyl ester. 3-Hydroxyglutaryl-[acp] methyl ester <=> Enoylglutaryl-[acp] methyl ester + H2O (R10117, EC 4.2.1.59). Catalysed by 3-hydroxyacyl-[acyl-carrier-protein] dehydratase: fabZ (G7079_05650).
Step 5: Enoylglutaryl-[acp] methyl ester => Glutaryl-[acp] methyl ester. Enoylglutaryl-[acp] methyl ester + NADPH + H+ <=> Glutaryl-[acp] methyl ester + NADP+ (R10118, EC 1.3.1.10). Catalysed by enoyl-[acyl-carrier protein] reductase I: G7079_09935.
Step 6: Glutaryl-[acp] methyl ester => 3-Ketopimeloyl-[acp] methyl ester. Glutaryl-[acp] methyl ester + Malonyl-[acyl-carrier protein] <=> 3-Ketopimeloyl-[acp] methyl ester + CO2 + Acyl-carrier protein (R10119, EC 2.3.1.179, 2.3.1.41). Catalysed by 3-oxoacyl-[acyl-carrier-protein] synthase I: fabB; 3-oxoacyl-[acyl-carrier-protein] synthase II: fabF.
Step 7: 3-Ketopimeloyl-[acp] methyl ester => 3-Hydroxypimeloyl-[acp] methyl ester. 3-Ketopimeloyl-[acp] methyl ester + NADPH + H+ <=> 3-Hydroxypimeloyl-[acp] methyl ester + NADP+ (R10120, EC 1.1.1.100). Catalysed by 3-oxoacyl-[acyl-carrier protein] reductase: G7079_08020, fabG, G7079_12610.
Step 8: 3-Hydroxypimeloyl-[acp] methyl ester => Enoylpimeloyl-[acp] methyl ester. 3-Hydroxypimeloyl-[acp] methyl ester <=> Enoylpimeloyl-[acp] methyl ester + H2O (R10121, EC 4.2.1.59). Catalysed by 3-hydroxyacyl-[acyl-carrier-protein] dehydratase: fabZ.
Step 9: Enoylpimeloyl-[acp] methyl ester => Pimeloyl-[acyl-carrier protein] methyl ester. Enoylpimeloyl-[acp] methyl ester + NADPH + H+ <=> Pimeloyl-[acyl-carrier protein] methyl ester + NADP+ (R10122, EC 1.3.1.10). Catalysed by enoyl-[acyl-carrier protein] reductase I: G7079_09935.
Step 10: Pimeloyl-[acyl-carrier protein] methyl ester => Pimeloyl-[acyl-carrier protein]. Pimeloyl-[acyl-carrier protein] methyl ester + H2O <=> Pimeloyl-[acyl-carrier protein] + Methanol (R09725, EC 3.1.1.85). Catalysed by pimeloyl-[acyl-carrier protein] methyl ester esterase: bioH (G7079_01425).

Riboflavin biosynthesis, plants and bacteria, GTP => riboflavin/FMN/FAD (module M00125, complete in this genome):
Step 1: GTP => 2,5-Diamino-6-(5-phospho-D-ribosylamino)pyrimidin-4(3H)-one. GTP + 4 H2O <=> Formate + 2,5-Diamino-6-(5-phospho-D-ribosylamino)pyrimidin-4(3H)-one + 2 Orthophosphate (R00425, EC 3.5.4.25). Catalysed by 3,4-dihydroxy 2-butanone 4-phosphate synthase / GTP cyclohydrolase II: ribB (G7079_12350).
Step 2: 2,5-Diamino-6-(5-phospho-D-ribosylamino)pyrimidin-4(3H)-one => 5-Amino-6-(5'-phosphoribosylamino)uracil. 2,5-Diamino-6-(5-phospho-D-ribosylamino)pyrimidin-4(3H)-one + H2O <=> 5-Amino-6-(5'-phosphoribosylamino)uracil + Ammonia (R03459, EC 3.5.4.26). Catalysed by diaminohydroxyphosphoribosylaminopyrimidine deaminase / 5-amino-6-(5-phosphoribosylamino)uracil reductase: ribD (G7079_12360).
Step 3: 5-Amino-6-(5'-phosphoribosylamino)uracil => 5-Amino-6-(5'-phospho-D-ribitylamino)uracil. 5-Amino-6-(5'-phospho-D-ribitylamino)uracil + NADP+ <=> 5-Amino-6-(5'-phosphoribosylamino)uracil + NADPH + H+ (R03458, EC 1.1.1.193). Catalysed by diaminohydroxyphosphoribosylaminopyrimidine deaminase / 5-amino-6-(5-phosphoribosylamino)uracil reductase: ribD.
Step 4: 5-Amino-6-(5'-phospho-D-ribitylamino)uracil => 5-Amino-6-(1-D-ribitylamino)uracil. 5-Amino-6-(5'-phospho-D-ribitylamino)uracil + H2O <=> 5-Amino-6-(1-D-ribitylamino)uracil + Orthophosphate (R07280, EC 3.1.3.104). Catalysed by FMN hydrolase / 5-amino-6-(5-phospho-D-ribitylamino)uracil phosphatase: G7079_13250.
Step 5: New starting compound: D-Ribulose 5-phosphate => L-3,4-Dihydroxybutan-2-one 4-phosphate. D-Ribulose 5-phosphate <=> L-3,4-Dihydroxybutan-2-one 4-phosphate + Formate (R07281, EC 4.1.99.12). Catalysed by 3,4-dihydroxy 2-butanone 4-phosphate synthase / GTP cyclohydrolase II: ribB.
Step 6: 5-Amino-6-(1-D-ribitylamino)uracil + L-3,4-Dihydroxybutan-2-one 4-phosphate => 6,7-Dimethyl-8-(D-ribityl)lumazine. 5-Amino-6-(1-D-ribitylamino)uracil + L-3,4-Dihydroxybutan-2-one 4-phosphate <=> 6,7-Dimethyl-8-(D-ribityl)lumazine + 2 H2O + Orthophosphate (R04457, EC 2.5.1.78). Catalysed by 6,7-dimethyl-8-ribityllumazine synthase: G7079_12345.
Step 7: 6,7-Dimethyl-8-(D-ribityl)lumazine => Riboflavin. 2 6,7-Dimethyl-8-(D-ribityl)lumazine <=> Riboflavin + 5-Amino-6-(1-D-ribitylamino)uracil (R00066, EC 2.5.1.9). Catalysed by riboflavin synthase: G7079_12355.
Step 8: Riboflavin => FMN. ATP + Riboflavin <=> ADP + FMN (R00549, EC 2.7.1.26). Catalysed by riboflavin kinase / FMN adenylyltransferase: G7079_06140.
Step 9: FMN => FAD. ATP + FMN <=> Diphosphate + FAD (R00161, EC 2.7.7.2). Catalysed by riboflavin kinase / FMN adenylyltransferase: G7079_06140.

Siroheme biosynthesis, glutamyl-tRNA => siroheme (module M00846, complete in this genome):
Step 1: L-Glutamyl-tRNA(Glu) => (S)-4-Amino-5-oxopentanoate. Reaction R04109 (G7079_11435), as in step 2 of module M00121.
Step 2: (S)-4-Amino-5-oxopentanoate => 5-Aminolevulinate. Reaction R02272 (hemL), as in step 3 of module M00121.
Step 3: 5-Aminolevulinate => Porphobilinogen. Reaction R00036 (hemB), as in step 4 of module M00121.
Step 4: Porphobilinogen => Hydroxymethylbilane. Reaction R00084 (hemC), as in step 5 of module M00121.
Step 5: Hydroxymethylbilane => Uroporphyrinogen III. Reaction R03165 (G7079_01830), as in step 6 of module M00121.
Step 6: Uroporphyrinogen III => Precorrin 2. 2 S-Adenosyl-L-methionine + Uroporphyrinogen III <=> 2 S-Adenosyl-L-homocysteine + Precorrin 2 (R03194, EC 2.1.1.107). Catalysed by uroporphyrin-III C-methyltransferase / precorrin-2 dehydrogenase / sirohydrochlorin ferrochelatase: cobA (G7079_04460); uroporphyrin-III C-methyltransferase: G7079_01825.
Step 7: Precorrin 2 => Sirohydrochlorin. Precorrin 2 + NAD+ <=> Sirohydrochlorin + NADH + H+ (R03947, EC 1.3.1.76). Catalysed by uroporphyrin-III C-methyltransferase / precorrin-2 dehydrogenase / sirohydrochlorin ferrochelatase: cobA.
Step 8: Sirohydrochlorin => Siroheme. Siroheme + 2 H+ <=> Fe2+ + Sirohydrochlorin (R02864, EC 4.99.1.4). Catalysed by uroporphyrin-III C-methyltransferase / precorrin-2 dehydrogenase / sirohydrochlorin ferrochelatase: cobA.

Tetrahydrofolate biosynthesis, GTP => THF (module M00126, complete in this genome):
Step 1: GTP => Formamidopyrimidine nucleoside triphosphate. GTP + H2O <=> Formamidopyrimidine nucleoside triphosphate (R00428, EC 3.5.4.16). Catalysed by GTP cyclohydrolase IA: folE (G7079_00930); GTP cyclohydrolase IB: G7079_09360.
Step 2: Formamidopyrimidine nucleoside triphosphate => 2,5-Diaminopyrimidine nucleoside triphosphate. Formamidopyrimidine nucleoside triphosphate + H2O <=> 2,5-Diaminopyrimidine nucleoside triphosphate + Formate (R05046, EC 3.5.4.16). Catalysed by GTP cyclohydrolase IA: folE; GTP cyclohydrolase IB: G7079_09360.
Step 3: 2,5-Diaminopyrimidine nucleoside triphosphate <=> 2,5-Diamino-6-(5'-triphosphoryl-3',4'-trihydroxy-2'-oxopentyl)-amino-4-oxopyrimidine (R05048, EC 3.5.4.16). Catalysed by GTP cyclohydrolase IA: folE; GTP cyclohydrolase IB: G7079_09360.
Step 4: 2,5-Diamino-6-(5'-triphosphoryl-3',4'-trihydroxy-2'-oxopentyl)-amino-4-oxopyrimidine => 7,8-Dihydroneopterin 3'-triphosphate. 7,8-Dihydroneopterin 3'-triphosphate + H2O <=> 2,5-Diamino-6-(5'-triphosphoryl-3',4'-trihydroxy-2'-oxopentyl)-amino-4-oxopyrimidine (R04639, EC 3.5.4.16). Catalysed by GTP cyclohydrolase IA: folE; GTP cyclohydrolase IB: G7079_09360.
Step 5: 7,8-Dihydroneopterin 3'-triphosphate => Dihydroneopterin phosphate. Reaction R04638. No gene is listed for this step.
Step 6: Dihydroneopterin phosphate => 7,8-Dihydroneopterin. Reaction R04621. No gene is listed for this step.
* Alternative to steps 5-6: 7,8-Dihydroneopterin 3'-triphosphate => 7,8-Dihydroneopterin. 7,8-Dihydroneopterin 3'-triphosphate + 3 H2O <=> 7,8-Dihydroneopterin + 3 Orthophosphate (R04620, EC 3.1.3.1). Catalysed by alkaline phosphatase: G7079_10665.
Step 7: 7,8-Dihydroneopterin => 6-(Hydroxymethyl)-7,8-dihydropterin. 7,8-Dihydroneopterin <=> Glycolaldehyde + 6-(Hydroxymethyl)-7,8-dihydropterin (R03504, EC 4.1.2.25). Catalysed by 7,8-dihydroneopterin aldolase/epimerase/oxygenase: folB (G7079_02410).
Step 8: 6-(Hydroxymethyl)-7,8-dihydropterin => 6-Hydroxymethyl-7,8-dihydropterin diphosphate. ATP + 6-(Hydroxymethyl)-7,8-dihydropterin <=> AMP + 6-Hydroxymethyl-7,8-dihydropterin diphosphate (R03503, EC 2.7.6.3). Catalysed by 2-amino-4-hydroxy-6-hydroxymethyldihydropteridine diphosphokinase: folK (G7079_02415), folK (G7079_06455).
Step 9: From the product of step 7: 6-(Hydroxymethyl)-7,8-dihydropterin => Dihydropteroate. 6-(Hydroxymethyl)-7,8-dihydropterin + 4-Aminobenzoate <=> Dihydropteroate + H2O (R03066, EC 2.5.1.15). Catalysed by dihydropteroate synthase: folP (G7079_10525).
Step 10: From the product of step 8: 6-Hydroxymethyl-7,8-dihydropterin diphosphate => Dihydropteroate. 6-Hydroxymethyl-7,8-dihydropterin diphosphate + 4-Aminobenzoate <=> Diphosphate + Dihydropteroate (R03067, EC 2.5.1.15). Catalysed by dihydropteroate synthase: folP.
Step 11: Dihydropteroate => Dihydrofolate. ATP + Dihydropteroate + L-Glutamate <=> ADP + Orthophosphate + Dihydrofolate (R02237, EC 6.3.2.12, 6.3.2.17). Catalysed by dihydrofolate synthase / folylpolyglutamate synthase: folC (G7079_11015).
Step 12: Dihydrofolate <=> Tetrahydrofolate. Tetrahydrofolate + NAD+ <=> Dihydrofolate + NADH + H+ (R00936, EC 1.5.1.3). Catalysed by dihydrofolate reductase: G7079_11695. Alternatively: Tetrahydrofolate + NADP+ <=> Dihydrofolate + NADPH + H+ (R00939, EC 1.5.1.3). Catalysed by dihydrofolate reductase: G7079_11695.

Pyrimidine ribonucleotide biosynthesis, UMP => UDP/UTP,CDP/CTP (module M00052, complete in this genome):
Step 1: UMP <=> UDP. ATP + UMP <=> ADP + UDP (R00158, EC 2.7.4.22). Catalysed by uridylate kinase: G7079_05695.
Step 2: UDP <=> UTP. ATP + UDP <=> ADP + UTP (R00156, EC 2.7.4.6). Catalysed by nucleoside-diphosphate kinase: ndk (G7079_07530).
Step 3: UTP => CTP. ATP + UTP + Ammonia <=> ADP + Orthophosphate + CTP (R00571, EC 6.3.4.2). Catalysed by CTP synthase: G7079_10605. Alternatively: ATP + UTP + L-Glutamine + H2O <=> ADP + Orthophosphate + CTP + L-Glutamate (R00573, EC 6.3.4.2). Catalysed by CTP synthase: G7079_10605.
Step 4: CTP <=> CDP. ATP + CDP <=> ADP + CTP (R00570, EC 2.7.4.6). Catalysed by nucleoside-diphosphate kinase: ndk.

Biotin biosynthesis, pimeloyl-ACP/CoA => biotin (module M00123, complete in this genome):
Step 1: Pimeloyl-[acyl-carrier protein] => 8-Amino-7-oxononanoate. Pimeloyl-[acyl-carrier protein] + L-Alanine <=> 8-Amino-7-oxononanoate + Acyl-carrier protein + CO2 (R10124, EC 2.3.1.47). Catalysed by 8-amino-7-oxononanoate synthase: bioF (G7079_01420).
Step 2: New starting compound: Pimeloyl-CoA => 8-Amino-7-oxononanoate. Pimeloyl-CoA + L-Alanine <=> 8-Amino-7-oxononanoate + CoA + CO2 (R03210, EC 2.3.1.47). Catalysed by 8-amino-7-oxononanoate synthase: bioF.
Step 3: 8-Amino-7-oxononanoate => 7,8-Diaminononanoate. S-Adenosyl-L-methionine + 8-Amino-7-oxononanoate <=> S-Adenosyl-4-methylthio-2-oxobutanoate + 7,8-Diaminononanoate (R03231, EC 2.6.1.62). Catalysed by adenosylmethionine---8-amino-7-oxononanoate aminotransferase: G7079_11785.
Step 4: 7,8-Diaminononanoate => Dethiobiotin. ATP + 7,8-Diaminononanoate + CO2 <=> ADP + Orthophosphate + Dethiobiotin (R03182, EC 6.3.3.3). Catalysed by dethiobiotin synthetase: bioD (G7079_03010).
Step 5: Dethiobiotin => Biotin. Dethiobiotin + Sulfur donor + 2 S-Adenosyl-L-methionine + 2 e- + 2 H+ <=> Biotin + 2 L-Methionine + 2 5'-Deoxyadenosine (R01078, EC 2.8.1.6). Catalysed by biotin synthase: bioB (G7079_01415).

Molybdenum cofactor biosynthesis, GTP => molybdenum cofactor (module M00880, complete in this genome):
Step 1: GTP => (8S)-3',8-Cyclo-7,8-dihydroguanosine 5'-triphosphate. GTP + S-Adenosyl-L-methionine + Reduced acceptor <=> (8S)-3',8-Cyclo-7,8-dihydroguanosine 5'-triphosphate + 5'-Deoxyadenosine + L-Methionine + Acceptor (R09394, EC 4.1.99.22). Catalysed by GTP 3',8-cyclase: moaA (G7079_05980), moaA (G7079_09875).
Step 2: (8S)-3',8-Cyclo-7,8-dihydroguanosine 5'-triphosphate => Precursor Z. (8S)-3',8-Cyclo-7,8-dihydroguanosine 5'-triphosphate + H2O <=> Precursor Z + Diphosphate (R11372, EC 4.6.1.17). Catalysed by cyclic pyranopterin monophosphate synthase: G7079_05975, moaC (G7079_09870).
Step 3: Precursor Z => Molybdopterin. Precursor Z + 2 Thiocarboxy-[sulfur-carrier protein] <=> Molybdopterin + 2 Sulfur-carrier protein (R09395, EC 2.8.1.12). Catalysed by molybdopterin synthase catalytic subunit: G7079_05960, G7079_09860.
Step 4: Molybdopterin => Adenylated molybdopterin. ATP + Molybdopterin <=> Diphosphate + Adenylated molybdopterin (R09726, EC 2.7.7.75). Catalysed by molybdopterin adenylyltransferase: moaB (G7079_11450).
Step 5: Adenylated molybdopterin => Molybdoenzyme molybdenum cofactor. Adenylated molybdopterin + Molybdate <=> Molybdoenzyme molybdenum cofactor + AMP + H2O (R09735, EC 2.10.1.1). Catalysed by molybdopterin molybdotransferase: G7079_05970, G7079_07570.

Adenine ribonucleotide biosynthesis, IMP => ADP,ATP (module M00049, complete in this genome):
Step 1: IMP => N6-(1,2-Dicarboxyethyl)-AMP. GTP + IMP + L-Aspartate <=> GDP + Orthophosphate + N6-(1,2-Dicarboxyethyl)-AMP (R01135, EC 6.3.4.4). Catalysed by adenylosuccinate synthase: G7079_10475.
Step 2: N6-(1,2-Dicarboxyethyl)-AMP => AMP. N6-(1,2-Dicarboxyethyl)-AMP <=> Fumarate + AMP (R01083, EC 4.3.2.2). Catalysed by adenylosuccinate lyase: purB (G7079_08180).
Step 3: AMP => ADP. ATP + AMP <=> 2 ADP (R00127, EC 2.7.4.3). Catalysed by adenylate kinase: G7079_03420.
Step 4: ADP => ATP. ATP + NDP <=> ADP + Nucleoside triphosphate (R00331, EC 2.7.4.6). Catalysed by nucleoside-diphosphate kinase: ndk.

Lipoic acid biosynthesis, plants and bacteria, octanoyl-ACP => dihydrolipoyl-E2/H (module M00881, complete in this genome):
Step 1: Octanoyl-[acp] => [Lipoyl-carrier protein E2]-N6-octanoyl-L-lysine. Octanoyl-[acp] + Lipoyl-carrier protein E2 <=> [Lipoyl-carrier protein E2]-N6-octanoyl-L-lysine + Acyl-carrier protein (R12427, EC 2.3.1.181). Catalysed by lipoyl(octanoyl) transferase: lipB (G7079_00020).
Step 2: [Lipoyl-carrier protein E2]-N6-octanoyl-L-lysine => Enzyme N6-(dihydrolipoyl)lysine. [Lipoyl-carrier protein E2]-N6-octanoyl-L-lysine + [Fe-S] cluster scaffold protein carrying a [4Fe-4S]2+ cluster + 2 S-Adenosyl-L-methionine + 2 Reduced [2Fe-2S] ferredoxin + 8 H+ <=> Enzyme N6-(dihydrolipoyl)lysine + [Fe-S] cluster scaffold protein + 2 Hydrogen sulfide + 4 Fe2+ + 2 L-Methionine + 2 5'-Deoxyadenosine + 2 Oxidized [2Fe-2S] ferredoxin (R12423, EC 2.8.1.8). Catalysed by lipoyl synthase: lipA (G7079_00015).
Step 3: From the substrate of step 1: Octanoyl-[acp] => [Glycine cleavage system H]-N6-octanoyl-L-lysine. Octanoyl-[acp] + Glycine cleavage system H <=> [Glycine cleavage system H]-N6-octanoyl-L-lysine + Acyl-carrier protein (R12428, EC 2.3.1.181). Catalysed by lipoyl(octanoyl) transferase: lipB.
Step 4: [Glycine cleavage system H]-N6-octanoyl-L-lysine => Dihydrolipoylprotein. [Glycine cleavage system H]-N6-octanoyl-L-lysine + [Fe-S] cluster scaffold protein carrying a [4Fe-4S]2+ cluster + 2 S-Adenosyl-L-methionine + 2 Reduced [2Fe-2S] ferredoxin + 8 H+ <=> Dihydrolipoylprotein + [Fe-S] cluster scaffold protein + 2 Hydrogen sulfide + 4 Fe2+ + 2 L-Methionine + 2 5'-Deoxyadenosine + 2 Oxidized [2Fe-2S] ferredoxin (R12424, EC 2.8.1.8). Catalysed by lipoyl synthase: lipA.

Glutathione biosynthesis, glutamate => glutathione (module M00118, complete in this genome):
Step 1: L-Glutamate => gamma-L-Glutamyl-L-cysteine. ATP + L-Glutamate + L-Cysteine <=> ADP + Orthophosphate + gamma-L-Glutamyl-L-cysteine (R00894, EC 6.3.2.2). Catalysed by glutamate---cysteine ligase: G7079_02485.
Step 2: gamma-L-Glutamyl-L-cysteine => Glutathione. ATP + gamma-L-Glutamyl-L-cysteine + Glycine <=> ADP + Orthophosphate + Glutathione (R00497, EC 6.3.2.3). Catalysed by glutathione synthase: gshB (G7079_11830).

Ubiquinone biosynthesis, prokaryotes, chorismate (+ polyprenyl-PP) => ubiquinol (module M00117, partly present):
Step 1: Chorismate <=> 4-Hydroxybenzoate. 4-Hydroxybenzoate + Pyruvate <=> Chorismate (R01302, EC 4.1.3.40). Catalysed by chorismate lyase / 3-hydroxybenzoate synthase: G7079_01750.
